all_models_refined (auz107/DS_Lab): genome-scale metabolic model of Dehalococcoides mccartyi
File all_models_refined.mat in the GitHub repository auz107/DS_Lab.

The model has 555 reactions, 552 metabolites and 549 genes. Metabolites by compartment: cytosol 517, extracellular space 35.

Subsystems (reactions, genes):
- Amino Acid Metabolism: 138, 131
- Cofactor and Prostehtic Group Biosynthesis: 98, 78
- Nucleotide Metabolism: 83, 56
- Lipid Metabolism: 72, 21
- Energy Metabolism: 41, 181
- Exchange and demand reactions: 35, 0
- Transport: 33, 60
- GlycolysisGluconeogenesis: 14, 14
- Citrate Cycle, TCA: 9, 14
- Cell Envelope Biosynthesis: 9, 14
- Carbohydrate Metabolism: 8, 12
- Pentose Phosphate Pathway: 8, 7
- Cofactor and Prosthetic Group Biosynthesis: 5, 4
- Reactions with no subsystem: 1, 0
- Amino acid Metabolism: 1, 1

Biomass reaction Dehalococcoides CBDB1 biomass demand: 0.0001 Acetyl CoA + 0.0047 Adenosylcobalamin + 0.0958 L Alanine + 0.001 AMP + 0.0552 L Arginine + 0.045 L Asparagine + 0.045 L Aspartate + 85.5 ATP + 6e-06 Coenzyme A + 0.1063 CTP + 0.0172 L Cysteine + 0.0955 dATP + 0.0847 dCTP + 0.0019 dodecanoate C120 + 0.0847 dGTP + 0.0955 dTTP + 0.0471 Fatty acid Iso C170 + 0.0491 L Glutamine + 0.0491 L Glutamate + 0.1145 Glycine + 0.0154 glycogen + 0.1586 GTP + 85.5 H2O + 0.0865 Hexadecanoate n C160 + 0.0178 L Histidine + 0.0047 Homospermidine + 0.001 Icosanoate n C200 + 0.0545 L Isoleucine + 0.0845 L Leucine + 0.064 L Lysine + 0.0288 L Methionine + 0.0022 Nicotinamide adenine dinucleotide + 0.0001 Nicotinamide adenine dinucleotide reduced + 0.0001 Nicotinamide adenine dinucleotide phosphate + 0.0004 Nicotinamide adenine dinucleotide phosphate reduced + 0.0376 octadecanoate n C180 + 0.0007 octadecenoate n C181 + 0.0347 L Phenylalanine + 0.0415 L Proline + 0.0262 Putrescine + 0.0405 L Serine + 3e-06 Succinyl CoA + 0.0001 5 6 7 8 Tetrahydrofolate + 0.0473 L Threonine + 0.0107 L Tryptophan + 0.0154 tetradecanoate C140 + 0.0259 L Tyrosine + 0.0985 UTP + 0.0789 L Valine => 85.5 ADP + 85.5 H + 85.5 Phosphate